2702.328 (emmamglass/Gardnerella_Pangenome): D-Glutamine and D-glutamate metabolism
Organism: Gardnerella vaginalis
3 reactions and 4 genes.
The model file names no subsystems; reactions are grouped by the subsystem or pathway that their identifiers have in BiGG, VMH, KEGG or MetaCyc, so a group may be only a fragment of its pathway.
The model names genes by KEGG entries, such as gvg:HMPREF0421_20475. These are probably homologs, not this organism's own genes.

1. UDP-N-acetylmuramate:L-alanine ligase (ADP-forming), EC 6.3.2.8
   ATP + L-Alanine + UDP-MurNAc → ADP + Phosphate + H+ + UDP-N-acetylmuramoyl-L-alanine  (cytosol)
   Genes: gvg:HMPREF0421_20475

2. UDP-N-acetylmuramoyl-L-alanine:D-glutamate ligase(ADP-forming), EC 6.3.2.9
   UDP-N-acetylmuramoyl-L-alanine + D-Glutamate + ATP → UDP-N-acetylmuramoyl-L-alanyl-D-glutamate + ADP + Phosphate + H+  (cytosol)
   Genes: teh:GKE56_06805 or gvg:HMPREF0421_20472

3. Glutamate Racemase, EC 5.1.1.3
   L-Glutamate ⇌ D-Glutamate  (cytosol)
   Genes: gvg:HMPREF0421_20490